Arginine and proline metabolism - Chlamydia trachomatis E/SotonE4
KEGG pathway ctre00330
Organism: Chlamydia trachomatis E/SotonE4 (Prokaryotes > Bacteria > Chlamydiota > Chlamydia)
Projected from a reference pathway through KEGG orthologs, so not all of it need apply to this organism.
Class: Metabolism > Amino acid metabolism

Reactions
- L-Arginine => Agmatine. L-Arginine <=> Agmatine + CO2 (R00566, EC 4.1.1.19). Catalysed by arginine decarboxylase: SOTONE4_00392.
- L-erythro-4-Hydroxyglutamate => (4R)-4-Hydroxy-2-oxoglutarate. L-erythro-4-Hydroxyglutamate + 2-Oxoglutarate <=> (4R)-4-Hydroxy-2-oxoglutarate + L-Glutamate (R05052, EC 2.6.1.1). Catalysed by aspartate aminotransferase: SOTONE4_00674.
